A KEGG organism pathway
Organism: Staphylococcus aureus 04-02981 (MRSA) (Prokaryotes > Bacteria > Bacilli > Staphylococcus)
The steps and any description are KEGG's general ones. This genome's genes are matched to them by orthology.

Reactions:
  D-Glucose 1-phosphate => UDP-glucose. UTP + D-Glucose 1-phosphate <=> Diphosphate + UDP-glucose (R00289, EC 2.7.7.9). Catalysed by UTP--glucose-1-phosphate uridylyltransferase: gtaB (SA2981_2436).
  D-Glucose 1-phosphate <=> D-Glucose 6-phosphate (R08639, EC 5.4.2.2). Catalysed by phosphoglucomutase: SA2981_2427.
  D-Glucose => D-Glucose 6-phosphate. ATP + D-Glucose <=> ADP + D-Glucose 6-phosphate (R00299, EC 2.7.1.2). Catalysed by glucokinase: glcK (SA2981_1505).
  D-Glucose 6-phosphate <=> D-Fructose 6-phosphate (R00771, EC 5.3.1.9). Catalysed by glucose-6-phosphate isomerase: pgi (SA2981_0917).
  alpha,alpha'-Trehalose 6-phosphate => D-Glucose + D-Glucose 6-phosphate. H2O + alpha,alpha'-Trehalose 6-phosphate <=> D-Glucose + D-Glucose 6-phosphate (R00837, EC 3.2.1.93). Catalysed by trehalose-6-phosphate hydrolase: SA2981_0450.
  alpha,alpha-Trehalose => alpha,alpha'-Trehalose 6-phosphate. alpha,alpha-Trehalose + Protein N(pi)-phospho-L-histidine <=> alpha,alpha'-Trehalose 6-phosphate + Protein histidine (R02780, EC 2.7.1.201). Catalysed by sugar PTS system EIIA component: SA2981_1376; trehalose PTS system EIIBC or EIIBCA component: treP (SA2981_0449).
  6-Phospho-beta-D-glucosyl-(1,4)-D-glucose => D-Glucose 6-phosphate + D-Glucose. 6-Phospho-beta-D-glucosyl-(1,4)-D-glucose + H2O <=> D-Glucose + D-Glucose 6-phosphate (R00839, EC 3.2.1.86). Catalysed by 6-phospho-beta-glucosidase: bglA (SA2981_0266).
  Maltose => D-Glucose. Maltose + H2O <=> 2 D-Glucose (R00028, EC 3.2.1.20). Catalysed by alpha-glucosidase: malA (SA2981_1464).
  Maltose => Maltose 6'-phosphate. Protein N(pi)-phospho-L-histidine + Maltose <=> Protein histidine + Maltose 6'-phosphate (R04111, EC 2.7.1.208). Catalysed by alpha-glucoside PTS system EIICB component: glvC (SA2981_2262); sugar PTS system EIIA component: SA2981_1376; maltose/glucose PTS system EIICB component: SA2981_0242.
  Sucrose => D-Glucose + D-Fructose. Sucrose + H2O <=> D-Fructose + D-Glucose (R00801, EC 3.2.1.20, 3.2.1.26). Catalysed by alpha-glucosidase: malA; beta-fructofuranosidase: scrB (SA2981_1982).
  D-Fructose => D-Fructose 6-phosphate. ATP + D-Fructose <=> ADP + D-Fructose 6-phosphate (R00760, EC 2.7.1.4). Catalysed by fructokinase: SA2981_1981.
  Sucrose => Sucrose 6-phosphate. Sucrose + Protein N(pi)-phospho-L-histidine <=> Sucrose 6-phosphate + Protein histidine (R00811, EC 2.7.1.211). Catalysed by sucrose PTS system EIIBCA or EIIBC component: SA2981_0193, scrA (SA2981_2316).
  Sucrose 6-phosphate => D-Fructose + D-Glucose 6-phosphate. Sucrose 6-phosphate + H2O <=> D-Fructose + D-Glucose 6-phosphate (R03921, EC 3.2.1.26). Catalysed by beta-fructofuranosidase: scrB.

This pathway is Starch and sucrose metabolism - Staphylococcus aureus 04-02981 (MRSA).
KEGG pathway suy00500
Class: Metabolism > Carbohydrate metabolism
